Pentose phosphate pathway in Streptococcus mutans SM1
Subsystem of AGORA2 Streptococcus mutans SM1, a genome-scale metabolic model of Streptococcus mutans SM1, version 2.01. It holds 13 reactions and 14 genes.

1. ATP:Sedoheptulose 1-Phosphotransferase (HMR_9800), EC 2.7.1.3
   Sedoheptulose + ATP <-> Sedoheptulose 1-phosphate + ADP + H+  (cytosol)
   Genes: SMU98_RS07050

2. Phosphopentomutase (PPM), EC 5.4.2.-, 5.4.2.2, 5.4.2.7
   alpha-D-Ribose 1-phosphate <-> alpha-D-Ribose 5-phosphate  (cytosol)
   Genes: SMU98_RS03635 or WP_002307289.1

3. Phosphoribosylpyrophosphate Synthetase (PRPPS), EC 2.7.6.1
   ATP + alpha-D-Ribose 5-phosphate <-> AMP + H+ + 5-Phospho-alpha-D-ribose 1-diphosphate  (cytosol)
   Genes: SMU98_RS02025 or SMU98_RS06600

4. Ribose-5-Phosphate Isomerase (RPI), EC 5.3.1.6
   alpha-D-Ribose 5-phosphate <-> D-ribulose 5-phosphate(2-)  (cytosol)
   Genes: 857108.3.1201_39.peg

5. Ribulose 5-Phosphate 3-Epimerase (RPE), EC 5.1.3.1
   D-ribulose 5-phosphate(2-) <-> D-xylulose 5-phosphate(2-)  (cytosol)
   Genes: (SMU98_RS02710 or WP_002270334.1) or (SMU98_RS03385 or WP_002267185.1)

6. Transketolase (TKT1), EC 2.2.1.1
   alpha-D-Ribose 5-phosphate + D-xylulose 5-phosphate(2-) <-> Glyceraldehyde 3-phosphate + Sedoheptulose 7-phosphate  (cytosol)
   Genes: 857108.3.157_42.peg

7. 2-Deoxy-D-ribose-5-phosphate acetaldehyde-lyase (DRPAr), EC 4.1.2.4
   2-deoxy-D-ribose 5-phosphate(2-) <-> Acetaldehyde + Glyceraldehyde 3-phosphate  (cytosol)
   Genes: SMU98_RS07035

8. Transketolase (TKT2), EC 2.2.1.1
   D-Erythrose 4-phosphate + D-xylulose 5-phosphate(2-) <-> D-Fructose 6-phosphate + Glyceraldehyde 3-phosphate  (cytosol)
   Genes: 857108.3.157_42.peg

9. ATPSedoheptulose 7-phosphate 1-phosphotransferase (PFK_3), EC 2.7.1.11
   ATP + Sedoheptulose 7-phosphate -> ADP + H+ + Sedoheptulose 1,7-bisphosphate  (cytosol)
   Genes: SMU98_RS07335

10. Sedoheptulose 1,7-bisphosphate D-glyceraldehyde-3-phosphate-lyase (FBA3), EC 4.1.2.13
   Sedoheptulose 1,7-bisphosphate <-> Dihydroxyacetone phosphate + D-Erythrose 4-phosphate  (cytosol)
   Genes: SMU98_RS08440

11. Xylitol Dehydrogenase (D-Xyulose-Forming) (XYLTD_Dr), EC 1.1.1.9
   NAD+ + xylitol <-> H+ + NADH + D-xylulose  (cytosol)

12. Xylulokinase (XYLK), EC 2.7.1.17
   ATP + D-xylulose -> ADP + H+ + D-xylulose 5-phosphate(2-)  (cytosol)

13. 2-Deoxy-D-Ribose 1-Phosphate 1, 5-Phosphomutase Ec:5.4.2.7 (r0570)
   2-Deoxy-D-ribose 1-phosphate <-> 2-deoxy-D-ribose 5-phosphate(2-)  (cytosol)
   Genes: SMU98_RS03635 or WP_002307289.1

Genes: SMU98_RS07035, SMU98_RS08440, SMU98_RS07050, SMU98_RS07335, SMU98_RS03635, WP_002307289.1, SMU98_RS02025, SMU98_RS06600, SMU98_RS02710, WP_002270334.1, SMU98_RS03385, WP_002267185.1, 857108.3.1201_39.peg, 857108.3.157_42.peg